phenylethylamine degradation I in an organism or community that the file does not name
Subsystem of SRR22360819_bin.4 (ParkinsonLab/Chicken_microbiome), a genome-scale metabolic model of an organism or community that the file does not name. It holds 18 reactions and 1 gene.

1. Tryptamine:oxygen oxidoreductase(deaminating)(flavin-containing) (rxn01564_c0), EC 1.4.3.21, 1.4.3.4, 1.4.3.9
   H2O + O2 + Tryptamine → H2O2 + NH3 + Indoleacetaldehyde  (cytosol)
   Genes: k141_125283_3906_2836
   KEGG R02173; MetaNetX MNXR104952

2. Tyramine:oxygen oxidoreductase(deaminating)(flavin-containing) (rxn01715_c0), EC 1.4.3.21, 1.4.3.4, 1.4.3.9
   H2O + O2 + Tyramine → H2O2 + NH3 + 4-Hydroxyphenylacetaldehyde  (cytosol)
   Genes: k141_125283_3906_2836
   KEGG R02382; MetaNetX MNXR104996

3. Aminoacetone:oxygen oxidoreductase(deaminating)(flavin-containing) (rxn01833_c0), EC 1.4.3.21, 1.4.3.4, 1.4.3.9
   H2O + O2 + Aminoacetone → H2O2 + NH3 + 2-Oxopropanal  (cytosol)
   Genes: k141_125283_3906_2836
   KEGG R02529; MetaNetX MNXR95149

4. 4-[(1R)-2-Amino-1-hydroxyethyl]-1,2-benzenediol:oxygen oxidoreductase(deaminating)(flavin-containing) (rxn01836_c0), EC 1.4.3.21, 1.4.3.4, 1.4.3.9
   H2O + O2 + Arterenol → H2O2 + NH3 + 3,4-Dihydroxymandelaldehyde  (cytosol)
   Genes: k141_125283_3906_2836
   KEGG R02532; MetaNetX MNXR94988

5. Phenethylamine:oxygen oxidoreductase (deaminating) (rxn01903_c0), EC 1.4.3.21, 1.4.3.4, 1.4.3.9
   H2O + O2 + Phenethylamine → H2O2 + NH3 + alpha-Tolualdehyde  (cytosol)
   Genes: k141_125283_3906_2836
   KEGG R02613; MetaNetX MNXR102461

6. 5-Hydroxytryptamine:oxygen oxidoreductase(deaminating)(flavin-containing) (rxn02081_c0), EC 1.4.3.21, 1.4.3.4, 1.4.3.9
   H2O + O2 + Serotonin → H2O2 + NH3 + 5-Hydroxyindoleacetaldehyde  (cytosol)
   Genes: k141_125283_3906_2836
   KEGG R02908; MetaNetX MNXR95082

7. 4-[(1R)-1-Hydroxy-2-(methylamino)ethyl]-1,2-benzenediol:oxygen oxidoreductase(deaminating)(flavin-containing) (rxn02087_c0), EC 1.4.3.21, 1.4.3.4, 1.4.3.9
   H2O + O2 + L-Adrenaline → H2O2 + 3,4-Dihydroxymandelaldehyde + Methanamine  (cytosol)
   Genes: k141_125283_3906_2836
   KEGG R02919; MetaNetX MNXR107825

8. N-Acetylputrescine:oxygen oxidoreductase(deaminating)(flavin-containing) (rxn02826_c0), EC 1.4.3.21, 1.4.3.4, 1.4.3.9
   H2O + O2 + N-Acetylputrescine → H2O2 + NH3 + N4-Acetylaminobutanal  (cytosol)
   Genes: k141_125283_3906_2836
   KEGG R04025; MetaNetX MNXR95900

9. 4-(2-Aminoethyl)-1,2-benzenediol:oxygen oxidoreductase(deaminating)(flavin-containing) (rxn02993_c0), EC 1.4.3.21, 1.4.3.4, 1.4.3.9
   H2O + O2 + Dopamine → H2O2 + NH3 + Protocatechuatealdehyde  (cytosol)
   Genes: k141_125283_3906_2836
   KEGG R04300; MetaNetX MNXR94989

10. N-Methylhistamine:oxygen oxidoreductase (deaminating) (copper-containing) (rxn03195_c0), EC 1.4.3.21, 1.4.3.4, 1.4.3.9
   H2O + O2 + 3-Methylhistamine → H2O2 + NH3 + Methylimidazoleacetaldehyde  (cytosol)
   Genes: k141_125283_3906_2836
   KEGG R04674; MetaNetX MNXR109037

11. 3-Methoxytyramine:oxygen oxidoreductase (deaminating) (copper-containing) (rxn03342_c0), EC 1.4.3.21, 1.4.3.4, 1.4.3.9
   H2O + O2 + 3-Methoxytyramine → H2O2 + NH3 + 3-Methoxy-4-hydroxyphenylacetaldehyde  (cytosol)
   Genes: k141_125283_3906_2836
   KEGG R04890; MetaNetX MNXR94931

12. L-Normetanephrine:oxygen oxidoreductase (deaminating) (copper-containing) (rxn03345_c0), EC 1.4.3.21, 1.4.3.4, 1.4.3.9
   H2O + O2 + L-Normetanephrine → H2O2 + NH3 + 3-Methoxy-4-hydroxyphenylglycolaldehyde  (cytosol)
   Genes: k141_125283_3906_2836
   KEGG R04893; MetaNetX MNXR109198

13. L-Metanephrine:oxygen oxidoreductase (deaminating) (flavin-containing) (rxn03346_c0), EC 1.4.3.21, 1.4.3.4, 1.4.3.9
   H2O + O2 + L-Metanephrine → H2O2 + Methanamine + 3-Methoxy-4-hydroxyphenylglycolaldehyde  (cytosol)
   Genes: k141_125283_3906_2836
   KEGG R04894; MetaNetX MNXR109199

14. 3-Hydroxykynurenamine:oxygen oxidoreductase(deaminating)(flavin-containing) (rxn03358_c0), EC 1.4.3.21, 1.4.3.4, 1.4.3.9
   O2 + 3-Hydroxykynurenamine → H2O2 + NH3 + Quinoline-4,8-diol  (cytosol)
   Genes: k141_125283_3906_2836
   KEGG R04907; MetaNetX MNXR94907

15. 5-Hydroxykynurenamine:oxygen oxidoreductase(deaminating)(flavin-containing) (rxn03359_c0), EC 1.4.3.21, 1.4.3.4, 1.4.3.9
   O2 + 5-Hydroxykynurenamine → H2O2 + NH3 + Quinoline-4,6-diol  (cytosol)
   Genes: k141_125283_3906_2836

16. didemethylcitalopram:oxygen oxidoreductase(deaminating)(flavin-containing) (rxn11875_c0), EC 1.4.3.21, 1.4.3.4, 1.4.3.9
   H2O + O2 + Didemethylcitalopram → H2O2 + NH3 + Citalopram aldehyde  (cytosol)
   Genes: k141_125283_3906_2836
   KEGG R08348; MetaNetX MNXR97217

17. Citalopram:oxygen oxidoreductase(deaminating)(flavin-containing) (rxn12038_c0), EC 1.4.3.21, 1.4.3.4, 1.4.3.9
   H2O + O2 + Citalopram → H2O2 + Citalopram aldehyde + (CH3)2NH  (cytosol)
   Genes: k141_125283_3906_2836
   KEGG R08346; MetaNetX MNXR111897

18. Demethylcitalopram:oxygen oxidoreductase(deaminating)(flavin-containing) (rxn12039_c0), EC 1.4.3.21, 1.4.3.4, 1.4.3.9
   H2O + O2 + Demethylcitalopram → H2O2 + Methanamine + Citalopram aldehyde  (cytosol)
   Genes: k141_125283_3906_2836
   KEGG R08347; MetaNetX MNXR111898